SRR9205634.asm1 (Gibbons-Lab/2021_microbiome_course_data): Energy Production and Conversion
Organism: an organism or community that the file does not name
3 reactions and 3 genes.
The model file names no subsystems; reactions are grouped by the subsystem or pathway that their identifiers have in BiGG, VMH, KEGG or MetaCyc, so a group may be only a fragment of its pathway.

reaction | equation | compartment | EC | gene rule | PMID
Acetyl-CoA synthetase | Acetate + ATP + CoA → Acetyl-CoA + AMP + Diphosphate | cytosol | - | k141_15_173 | -
Phosphofructokinase (s7p) | ATP + Sedoheptulose 7-phosphate → ADP + Sedoheptulose 1,7-bisphosphate + H+ | cytosol | - | k141_15_118 | -
Succinate dehydrogenase dehydrogenase (menaquinone 8 as acceptor) | FAD + 2 H+ + Menaquinone 7 + Succinate → FADH2 + Fumarate + Menaquinol 7 | cytosol | - | k141_15_105 | -

Genes: k141_15_173, k141_15_118, k141_15_105